Phosphatidylcholine Biosynthesis PC(22:5(7Z,10Z,13Z,16Z,19Z)/18:2(9Z,12Z)) (SMP0150437, PW152106)

Organism: Bos taurus
Category: Metabolite Pathway / Metabolic
Propagated by homology from SMP0014948

Description
Phosphatidylcholines (PC) are a class of phospholipids that incorporate a phosphocholine headgroup into a diacylglycerol backbone. They are the most abundant phospholipid in eukaryotic cell membranes and has both structural and signalling roles. In eukaryotes, there exist two phosphatidylcholine biosynthesis pathways: the Kennedy pathway and the methylation pathway. The Kennedy pathway begins with the direct phosphorylation of free choline into phosphocholine followed by conversion into CDP-choline and subsequently phosphatidylcholine. It is the major synthesis route in animals. The methylation pathway involves the 3 successive methylations of phosphatidylethanolamine to form phosphatidylcholine. The first reaction of the Kennedy pathway involves the cytosol-localized enzyme choline/ethanolamine kinase catalyzing the conversion of choline into phosphocholine. Second, choline-phosphate cytidylyltransferase, localized to the endoplasmic reticulum membrane, catalyzes the conversion of phosphocholine to CDP-choline. Last, choline/ethanolaminephosphotransferase catalyzes phosphatidylcholine biosynthesis from CDP-choline. It requires either magnesium or manganese ions as cofactors. A parallel Kennedy pathway forms phosphatidylethanolamine from ethanolamine - the only difference being a different enzyme, ethanolamine-phosphate cytidylyltransferase, catalyzing the second step. Phosphatidylethanolamine is also synthesized from phosphatidylserine in the mitochondrial membrane by phosphatidylserine decarboxylase. Phosphatidylethanolamine funnels into the methylation pathway in which phosphatidylethanolamine N-methyltransferase (PEMT) then catalyzes three sequential N-methylation steps to convert phosphatidylethanolamine to phosphatidylcholine. PEMT uses S-adenosyl-L-methionine as a methyl donor.

Proteins
Ethanolamine-phosphate cytidylyltransferase (PCYT2, Q5EA75); Phosphatidylethanolamine N-methyltransferase (PEMT, Q7YRH6); Choline-phosphate cytidylyltransferase; Choline/ethanolamine kinase; Choline/EthanolaminePhosphoTransferase

Genes in the diagram
CHKA, CHPT1

Metabolites
Adenosine diphosphate; Adenosine triphosphate; Carbon dioxide; CDP-Choline; CDP-ethanolamine; Choline; Cytidine monophosphate; Cytidine triphosphate; DG(22:5(7Z,10Z,13Z,16Z,19Z)/18:2(9Z,12Z)/0:0); Ethanolamine; Hydrogen Ion; O-Phosphoethanolamine; PC(22:5(7Z,10Z,13Z,16Z,19Z)/18:2(9Z,12Z)); PE(22:5(7Z,10Z,13Z,16Z,19Z)/18:2(9Z,12Z)); PE-NMe(22:5(7Z,10Z,13Z,16Z,19Z)/18:2(9Z,12Z)); PE-NMe2(22:5(7Z,10Z,13Z,16Z,19Z)/18:2(9Z,12Z)); Phosphorylcholine; PS(22:5(7Z,10Z,13Z,16Z,19Z)/18:2(9Z,12Z)); Pyrophosphate; S-Adenosylhomocysteine; S-Adenosylmethionine

Reactions among these elements
1. Ethanolamine + Adenosine triphosphate => O-Phosphoethanolamine + Adenosine diphosphate + Hydrogen Ion; catalysed by Choline/ethanolamine kinase
2. Cytidine triphosphate + O-Phosphoethanolamine => Pyrophosphate + CDP-ethanolamine; catalysed by Ethanolamine-phosphate cytidylyltransferase (PCYT2)
3. CDP-ethanolamine + DG(22:5(7Z,10Z,13Z,16Z,19Z)/18:2(9Z,12Z)/0:0) => Cytidine monophosphate + PE(22:5(7Z,10Z,13Z,16Z,19Z)/18:2(9Z,12Z)); catalysed by Choline/ethanolaminephosphotransferase
4. S-Adenosylmethionine + PE(22:5(7Z,10Z,13Z,16Z,19Z)/18:2(9Z,12Z)) => S-Adenosylhomocysteine + PE-NMe(22:5(7Z,10Z,13Z,16Z,19Z)/18:2(9Z,12Z)); catalysed by Phosphatidylethanolamine N-methyltransferase
5. PE-NMe(22:5(7Z,10Z,13Z,16Z,19Z)/18:2(9Z,12Z)) + S-Adenosylmethionine => PE-NMe2(22:5(7Z,10Z,13Z,16Z,19Z)/18:2(9Z,12Z)) + S-Adenosylhomocysteine; catalysed by Phosphatidylethanolamine N-methyltransferase
6. S-Adenosylmethionine + PE-NMe2(22:5(7Z,10Z,13Z,16Z,19Z)/18:2(9Z,12Z)) => S-Adenosylhomocysteine + PC(22:5(7Z,10Z,13Z,16Z,19Z)/18:2(9Z,12Z)); catalysed by Phosphatidylethanolamine N-methyltransferase
7. Choline + Adenosine triphosphate => Phosphorylcholine + Adenosine diphosphate; catalysed by Choline/ethanolamine kinase
8. Phosphorylcholine + Cytidine triphosphate + Hydrogen Ion => CDP-Choline + Pyrophosphate; catalysed by Choline-phosphate cytidylyltransferase (PCYT2)
9. CDP-Choline + DG(22:5(7Z,10Z,13Z,16Z,19Z)/18:2(9Z,12Z)/0:0) => Cytidine monophosphate + Hydrogen Ion + PC(22:5(7Z,10Z,13Z,16Z,19Z)/18:2(9Z,12Z)); catalysed by Choline/ethanolaminephosphotransferase
10. Phosphorylcholine => CDP-Choline; catalysed by Choline-phosphate cytidylyltransferase A (PCYT2)
11. PS(22:5(7Z,10Z,13Z,16Z,19Z)/18:2(9Z,12Z)) => PE(22:5(7Z,10Z,13Z,16Z,19Z)/18:2(9Z,12Z)) + Carbon dioxide; catalysed by Phosphatidylserine decarboxylase

References
PMID 16305752, PMID 19393038, PMID 6859873